One subsystem of iG2583_1286 (pascalaldo/bigg_models_data), a genome-scale metabolic model of an organism or community that the file does not name: 248 reactions and 26 genes (part 2 of 2).
The model file names no subsystems; reactions are grouped by the subsystem or pathway that their identifiers have in BiGG, VMH, KEGG or MetaCyc, so a group may be only a fragment of its pathway.

125. 2-acyl-glycerophospho-glycerol acyltransferase (n-C18:1)
   2-Acyl-sn-glycero-3-phosphoglycerol (n-C18:1) + ATP + octadecenoate (n-C18:1) => AMP + Phosphatidylglycerol (dioctadec-11-enoyl, n-C18:1) + Diphosphate  (cytosol)
   Genes: G2583_3491

126. apolipoprotein N-acyltransferase (phosphatidylethanolamine, periplasm)
   applipoprotein + phosphatidylethanolamine (dihexadecanoyl, n-C16:0) => 2-Acyl-sn-glycero-3-phosphoethanolamine (n-C16:0) + lipoprotein  (periplasm)
   Genes: G2583_0820 and G2583_2072

127. aldose reductase (acetol)
   Acetol + H+ + NADH => (R)-Propane-1,2-diol + NAD+  (cytosol)
   Genes: G2583_4757

128. Glycerophosphodiester phosphodiesterase (Glycerophosphocholine), EC 3.1.4.2, 3.1.4.46
   sn-Glycero-3-phosphocholine + H2O => Choline + Glycerol 3-phosphate + H+  (cytosol)
   Genes: G2583_4149

129. Glycerophosphodiester phosphodiesterase (Glycerophosphocholine), EC 3.1.4.2, 3.1.4.46
   sn-Glycero-3-phosphocholine + H2O => Choline + Glycerol 3-phosphate + H+  (periplasm)
   Genes: G2583_2779

130. Glycerophosphodiester phosphodiesterase (Glycerophosphoserine), EC 3.1.4.46
   Glycerophosphoserine + H2O => Glycerol 3-phosphate + H+ + L-Serine  (cytosol)
   Genes: G2583_4149

131. Glycerophosphodiester phosphodiesterase (Glycerophosphoserine), EC 3.1.4.46
   Glycerophosphoserine + H2O => Glycerol 3-phosphate + H+ + L-Serine  (periplasm)
   Genes: G2583_2779

132. Glycerophosphodiester phosphodiesterase (Glycerophosphoinositol), EC 3.1.4.44
   sn-Glycero-3-phospho-1-inositol + H2O => Glycerol 3-phosphate + H+ + myo-Inositol  (cytosol)
   Genes: G2583_4149

133. Glycerophosphodiester phosphodiesterase (Glycerophosphoinositol), EC 3.1.4.44
   sn-Glycero-3-phospho-1-inositol + H2O => Glycerol 3-phosphate + H+ + myo-Inositol  (periplasm)
   Genes: G2583_2779

134. Lysophospholipase L2 (2-acylglycerophosphotidate, n-C12:0), EC 3.1.1.5
   2-dodecanoyl-sn-glycerol 3-phosphate + H2O => Dodecanoate (n-C12:0) + Glycerol 3-phosphate + 2 H+  (cytosol)
   Genes: G2583_4625

135. Lysophospholipase L2 (2-acylglycerophosphotidate, n-C14:0), EC 3.1.1.5
   2-tetradecanoyl-sn-glycerol 3-phosphate + H2O => Glycerol 3-phosphate + 2 H+ + tetradecanoate (n-C14:0)  (cytosol)
   Genes: G2583_4625

136. Lysophospholipase L2 (2-acylglycerophosphotidate, n-C14:1), EC 3.1.1.5
   2-tetradec-7-enoyl-sn-glycerol 3-phosphate + H2O => Glycerol 3-phosphate + 2 H+ + tetradecenoate (n-C14:1)  (cytosol)
   Genes: G2583_4625

137. Lysophospholipase L2 (2-acylglycerophosphotidate, n-C16:0), EC 3.1.1.5
   2-hexadecanoyl-sn-glycerol 3-phosphate + H2O => Glycerol 3-phosphate + 2 H+ + Hexadecanoate (n-C16:0)  (cytosol)
   Genes: G2583_4625

138. Lysophospholipase L2 (2-acylglycerophosphotidate, n-C16:1)
   2-hexadec-9-enoyl-sn-glycerol 3-phosphate + H2O => Glycerol 3-phosphate + 2 H+ + Hexadecenoate (n-C16:1)  (cytosol)
   Genes: G2583_4625

139. Lysophospholipase L2 (2-acylglycerophosphotidate, n-C18:0), EC 3.1.1.5
   2-octadecanoyl-sn-glycerol 3-phosphate + H2O => Glycerol 3-phosphate + 2 H+ + octadecanoate (n-C18:0)  (cytosol)
   Genes: G2583_4625

140. Lysophospholipase L2 (2-acylglycerophosphotidate, n-C18:1)
   2-octadec-11-enoyl-sn-glycerol 3-phosphate + H2O => Glycerol 3-phosphate + 2 H+ + octadecenoate (n-C18:1)  (cytosol)
   Genes: G2583_4625

141. Lysophospholipase L2 (2-acylglycerophosphoethanolamine, n-C12:0)
   2-Acyl-sn-glycero-3-phosphoethanolamine (n-C12:0) + H2O => Dodecanoate (n-C12:0) + sn-Glycero-3-phosphoethanolamine + H+  (cytosol)
   Genes: G2583_4625

142. Lysophospholipase L2 (2-acylglycerophosphoethanolamine, n-C14:0)
   2-Acyl-sn-glycero-3-phosphoethanolamine (n-C14:0) + H2O => sn-Glycero-3-phosphoethanolamine + H+ + tetradecanoate (n-C14:0)  (cytosol)
   Genes: G2583_4625

143. Lysophospholipase L2 (2-acylglycerophosphoethanolamine, n-C14:1)
   2-Acyl-sn-glycero-3-phosphoethanolamine (n-C14:1) + H2O => sn-Glycero-3-phosphoethanolamine + H+ + tetradecenoate (n-C14:1)  (cytosol)
   Genes: G2583_4625

144. Lysophospholipase L2 (2-acylglycerophosphoethanolamine, n-C16:0), EC 3.1.1.5
   2-Acyl-sn-glycero-3-phosphoethanolamine (n-C16:0) + H2O => sn-Glycero-3-phosphoethanolamine + H+ + Hexadecanoate (n-C16:0)  (cytosol)
   Genes: G2583_4625

145. Lysophospholipase L2 (2-acylglycerophosphoethanolamine, n-C16:1)
   2-Acyl-sn-glycero-3-phosphoethanolamine (n-C16:1) + H2O => sn-Glycero-3-phosphoethanolamine + H+ + Hexadecenoate (n-C16:1)  (cytosol)
   Genes: G2583_4625

146. Lysophospholipase L2 (2-acylglycerophosphoethanolamine, n-C18:0), EC 3.1.1.5
   2-Acyl-sn-glycero-3-phosphoethanolamine (n-C18:0) + H2O => sn-Glycero-3-phosphoethanolamine + H+ + octadecanoate (n-C18:0)  (cytosol)
   Genes: G2583_4625

147. Lysophospholipase L2 (2-acylglycerophosphoethanolamine, n-C18:1)
   2-Acyl-sn-glycero-3-phosphoethanolamine (n-C18:1) + H2O => sn-Glycero-3-phosphoethanolamine + H+ + octadecenoate (n-C18:1)  (cytosol)
   Genes: G2583_4625

148. Lysophospholipase L2 (2-acylglycerophosphoglycerol, n-C12:0)
   2-Acyl-sn-glycero-3-phosphoglycerol (n-C12:0) + H2O => Dodecanoate (n-C12:0) + Glycerophosphoglycerol + H+  (cytosol)
   Genes: G2583_4625

149. Lysophospholipase L2 (2-acylglycerophosphoglycerol, n-C14:0)
   2-Acyl-sn-glycero-3-phosphoglycerol (n-C14:0) + H2O => Glycerophosphoglycerol + H+ + tetradecanoate (n-C14:0)  (cytosol)
   Genes: G2583_4625

150. Lysophospholipase L2 (2-acylglycerophosphoglycerol, n-C14:1)
   2-Acyl-sn-glycero-3-phosphoglycerol (n-C14:1) + H2O => Glycerophosphoglycerol + H+ + tetradecenoate (n-C14:1)  (cytosol)
   Genes: G2583_4625

151. Lysophospholipase L2 (2-acylglycerophosphoglycerol, n-C16:0)
   2-Acyl-sn-glycero-3-phosphoglycerol (n-C16:0) + H2O => Glycerophosphoglycerol + H+ + Hexadecanoate (n-C16:0)  (cytosol)
   Genes: G2583_4625

152. Lysophospholipase L2 (2-acylglycerophosphoglycerol, n-C16:1)
   2-Acyl-sn-glycero-3-phosphoglycerol (n-C16:1) + H2O => Glycerophosphoglycerol + H+ + Hexadecenoate (n-C16:1)  (cytosol)
   Genes: G2583_4625

153. Lysophospholipase L2 (2-acylglycerophosphoglycerol, n-C18:0)
   2-Acyl-sn-glycero-3-phosphoglycerol (n-C18:0) + H2O => Glycerophosphoglycerol + H+ + octadecanoate (n-C18:0)  (cytosol)
   Genes: G2583_4625

154. Lysophospholipase L2 (2-acylglycerophosphoglycerol, n-C18:1)
   2-Acyl-sn-glycero-3-phosphoglycerol (n-C18:1) + H2O => Glycerophosphoglycerol + H+ + octadecenoate (n-C18:1)  (cytosol)
   Genes: G2583_4625

155. phosphatidylglycerol phosphate phosphatase (periplasm, n-C14:0), EC 3.1.3.27
   H2O + Phosphatidylglycerophosphate (didodecanoyl, n-C12:0) => Phosphatidylglycerol (didodecanoyl, n-C12:0) + Phosphate  (periplasm)
   Genes: G2583_0529 or G2583_1619

156. cardiolipin synthase (periplasmic, n-C12:0)
   2 Phosphatidylglycerol (didodecanoyl, n-C12:0) <=> cardiolipin (tetradodecanoyl, n-C12:0) + Glycerol  (periplasm)
   Genes: G2583_1017 or G2583_1521

157. cardiolipin hydrolase (periplasm, n-C12:0)
   cardiolipin (tetradodecanoyl, n-C12:0) + H2O => H+ + 1,2-didodecanoyl-sn-glycerol 3-phosphate + Phosphatidylglycerol (didodecanoyl, n-C12:0)  (periplasm)

158. Phosphatidate phosphatase (periplasmic, n-C12:0)
   H2O + 1,2-didodecanoyl-sn-glycerol 3-phosphate => 1,2-Diacyl-sn-glycerol (didodecanoyl, n-C12:0) + Phosphate  (periplasm)
   Genes: G2583_1619

159. Phospholipase A1 (phosphatidate, n-C12:0) (periplasm), EC 3.1.1.32
   H2O + 1,2-didodecanoyl-sn-glycerol 3-phosphate => 2-dodecanoyl-sn-glycerol 3-phosphate + Dodecanoate (n-C12:0)  (periplasm)
   Genes: G2583_4621

160. Phospholipase A2 (phosphatidate, n-C12:0) (periplasm), EC 3.1.1.4
   H2O + 1,2-didodecanoyl-sn-glycerol 3-phosphate => 1-dodecanoyl-sn-glycerol 3-phosphate + Dodecanoate (n-C12:0) + H+  (periplasm)
   Genes: G2583_4621

161. Lysophospholipase L1 (2-acylglycerophosphotidate, n-C12:0) (periplasm), EC 3.1.1.5
   1-dodecanoyl-sn-glycerol 3-phosphate + H2O => Dodecanoate (n-C12:0) + Glycerol 3-phosphate + H+  (periplasm)
   Genes: G2583_0614

162. Phospholipase A1 (phosphatidylglycerol, n-C12:0) (periplasm)
   H2O + Phosphatidylglycerol (didodecanoyl, n-C12:0) => 2-Acyl-sn-glycero-3-phosphoglycerol (n-C12:0) + Dodecanoate (n-C12:0) + H+  (periplasm)
   Genes: G2583_4621

163. Phospholipase A2 (phosphatidylglycerol, n-C12:0) (periplasm)
   H2O + Phosphatidylglycerol (didodecanoyl, n-C12:0) => 1-Acyl-sn-glycero-3-phosphoglycerol (n-C12:0) + Dodecanoate (n-C12:0) + H+  (periplasm)
   Genes: G2583_4621

164. Lysophospholipase L1 (2-acylglycerophosphoglycerol, n-C12:0) (periplasm)
   1-Acyl-sn-glycero-3-phosphoglycerol (n-C12:0) + H2O => Dodecanoate (n-C12:0) + Glycerophosphoglycerol + H+  (periplasm)
   Genes: G2583_0614

165. Glycerophosphodiester phosphodiesterase (Glycerophosphoglycerol), EC 3.1.4.46
   Glycerophosphoglycerol + H2O => Glycerol 3-phosphate + Glycerol + H+  (periplasm)
   Genes: G2583_2779

166. cardiolipin synthase (periplasmic, n-C14:0)
   2 Phosphatidylglycerol (ditetradecanoyl, n-C14:0) <=> cardiolipin (tetratetradecanoyl, n-C14:0) + Glycerol  (periplasm)
   Genes: G2583_1521 or G2583_1017

167. cardiolipin hydrolase (periplasm, n-C14:0)
   cardiolipin (tetratetradecanoyl, n-C14:0) + H2O => H+ + 1,2-ditetradecanoyl-sn-glycerol 3-phosphate + Phosphatidylglycerol (ditetradecanoyl, n-C14:0)  (periplasm)

168. Phosphatidate phosphatase (periplasmic, n-C14:0)
   H2O + 1,2-ditetradecanoyl-sn-glycerol 3-phosphate => 1,2-Diacyl-sn-glycerol (ditetradecanoyl, n-C14:0) + Phosphate  (periplasm)
   Genes: G2583_1619

169. Phospholipase A1 (phosphatidate, n-C14:0) (periplasm), EC 3.1.1.32
   H2O + 1,2-ditetradecanoyl-sn-glycerol 3-phosphate => 2-tetradecanoyl-sn-glycerol 3-phosphate + tetradecanoate (n-C14:0)  (periplasm)
   Genes: G2583_4621

170. Phospholipase A2 (phosphatidate, n-C14:0) (periplasm), EC 3.1.1.4
   H2O + 1,2-ditetradecanoyl-sn-glycerol 3-phosphate => 1-tetradecanoyl-sn-glycerol 3-phosphate + H+ + tetradecanoate (n-C14:0)  (periplasm)
   Genes: G2583_4621

171. Lysophospholipase L1 (2-acylglycerophosphotidate, n-C14:0) (periplasm), EC 3.1.1.5
   1-tetradecanoyl-sn-glycerol 3-phosphate + H2O => Glycerol 3-phosphate + H+ + tetradecanoate (n-C14:0)  (periplasm)
   Genes: G2583_0614

172. Phospholipase A1 (phosphatidylglycerol, n-C14:0) (periplasm)
   H2O + Phosphatidylglycerol (ditetradecanoyl, n-C14:0) => 2-Acyl-sn-glycero-3-phosphoglycerol (n-C14:0) + H+ + tetradecanoate (n-C14:0)  (periplasm)
   Genes: G2583_4621

173. Phospholipase A2 (phosphatidylglycerol, n-C14:0) (periplasm)
   H2O + Phosphatidylglycerol (ditetradecanoyl, n-C14:0) => 1-Acyl-sn-glycero-3-phosphoglycerol (n-C14:0) + H+ + tetradecanoate (n-C14:0)  (periplasm)
   Genes: G2583_4621

174. Lysophospholipase L1 (2-acylglycerophosphoglycerol, n-C14:0) (periplasm)
   1-Acyl-sn-glycero-3-phosphoglycerol (n-C14:0) + H2O => Glycerophosphoglycerol + H+ + tetradecanoate (n-C14:0)  (periplasm)
   Genes: G2583_0614

175. cardiolipin synthase (periplasmic, n-C14:1)
   2 Phosphatidylglycerol (ditetradec-7-enoyl, n-C14:1) <=> cardiolipin (tetratetradec-7-enoyl, n-C14:1) + Glycerol  (periplasm)
   Genes: G2583_1017 or G2583_1521

176. cardiolipin hydrolase (periplasm, n-C14:1)
   cardiolipin (tetratetradec-7-enoyl, n-C14:1) + H2O => H+ + 1,2-ditetradec-7-enoyl-sn-glycerol 3-phosphate + Phosphatidylglycerol (ditetradec-7-enoyl, n-C14:1)  (periplasm)

177. Phosphatidate phosphatase (periplasmic, n-C14:1)
   H2O + 1,2-ditetradec-7-enoyl-sn-glycerol 3-phosphate => 1,2-Diacyl-sn-glycerol (ditetradec-7-enoyl, n-C14:1) + Phosphate  (periplasm)
   Genes: G2583_1619

178. Phospholipase A1 (phosphatidate, n-C14:1) (periplasm), EC 3.1.1.32
   H2O + 1,2-ditetradec-7-enoyl-sn-glycerol 3-phosphate => 2-tetradec-7-enoyl-sn-glycerol 3-phosphate + tetradecenoate (n-C14:1)  (periplasm)
   Genes: G2583_4621

179. Phospholipase A2 (phosphatidate, n-C14:1) (periplasm), EC 3.1.1.4
   H2O + 1,2-ditetradec-7-enoyl-sn-glycerol 3-phosphate => 1-tetradec-7-enoyl-sn-glycerol 3-phosphate + H+ + tetradecenoate (n-C14:1)  (periplasm)
   Genes: G2583_4621

180. Lysophospholipase L1 (2-acylglycerophosphotidate, n-C14:1) (periplasm), EC 3.1.1.5
   1-tetradec-7-enoyl-sn-glycerol 3-phosphate + H2O => Glycerol 3-phosphate + H+ + tetradecenoate (n-C14:1)  (periplasm)
   Genes: G2583_0614

181. Phospholipase A1 (phosphatidylglycerol, n-C14:1) (periplasm)
   H2O + Phosphatidylglycerol (ditetradec-7-enoyl, n-C14:1) => 2-Acyl-sn-glycero-3-phosphoglycerol (n-C14:1) + H+ + tetradecenoate (n-C14:1)  (periplasm)
   Genes: G2583_4621

182. Phospholipase A2 (phosphatidylglycerol, n-C14:1) (periplasm)
   H2O + Phosphatidylglycerol (ditetradec-7-enoyl, n-C14:1) => 1-Acyl-sn-glycero-3-phosphoglycerol (n-C14:1) + H+ + tetradecenoate (n-C14:1)  (periplasm)
   Genes: G2583_4621

183. Lysophospholipase L1 (2-acylglycerophosphoglycerol, n-C14:1) (periplasm)
   1-Acyl-sn-glycero-3-phosphoglycerol (n-C14:1) + H2O => Glycerophosphoglycerol + H+ + tetradecenoate (n-C14:1)  (periplasm)
   Genes: G2583_0614

184. cardiolipin synthase (periplasmic, n-C16:0)
   2 Phosphatidylglycerol (dihexadecanoyl, n-C16:0) <=> cardiolipin (tetrahexadecanoyl, n-C16:0) + Glycerol  (periplasm)
   Genes: G2583_1017 or G2583_1521

185. cardiolipin hydrolase (periplasm, n-C16:0)
   cardiolipin (tetrahexadecanoyl, n-C16:0) + H2O => H+ + 1,2-dihexadecanoyl-sn-glycerol 3-phosphate + Phosphatidylglycerol (dihexadecanoyl, n-C16:0)  (periplasm)

186. Phosphatidate phosphatase (periplasmic, n-C16:0), EC 3.1.3.4
   H2O + 1,2-dihexadecanoyl-sn-glycerol 3-phosphate => 1,2-Diacyl-sn-glycerol (dihexadecanoyl, n-C16:0) + Phosphate  (periplasm)
   Genes: G2583_1619

187. Phospholipase A1 (phosphatidate, n-C16:0) (periplasm), EC 3.1.1.32
   H2O + 1,2-dihexadecanoyl-sn-glycerol 3-phosphate => 2-hexadecanoyl-sn-glycerol 3-phosphate + Hexadecanoate (n-C16:0)  (periplasm)
   Genes: G2583_4621

188. Phospholipase A2 (phosphatidate, n-C16:0) (periplasm), EC 3.1.1.4
   H2O + 1,2-dihexadecanoyl-sn-glycerol 3-phosphate => 1-hexadecanoyl-sn-glycerol 3-phosphate + H+ + Hexadecanoate (n-C16:0)  (periplasm)
   Genes: G2583_4621

189. Lysophospholipase L1 (2-acylglycerophosphotidate, n-C16:0) (periplasm), EC 3.1.1.5
   1-hexadecanoyl-sn-glycerol 3-phosphate + H2O => Glycerol 3-phosphate + H+ + Hexadecanoate (n-C16:0)  (periplasm)
   Genes: G2583_0614

190. apolipoprotein N-acyltransferase (phosphatidylglycerol, periplasm)
   applipoprotein + Phosphatidylglycerol (dihexadecanoyl, n-C16:0) => 2-Acyl-sn-glycero-3-phosphoglycerol (n-C16:0) + lipoprotein  (periplasm)
   Genes: G2583_0820 and G2583_2072

191. Phospholipase A1 (phosphatidylglycerol, n-C16:0) (periplasm)
   H2O + Phosphatidylglycerol (dihexadecanoyl, n-C16:0) => 2-Acyl-sn-glycero-3-phosphoglycerol (n-C16:0) + H+ + Hexadecanoate (n-C16:0)  (periplasm)
   Genes: G2583_4621

192. Phospholipase A2 (phosphatidylglycerol, n-C16:0) (periplasm)
   H2O + Phosphatidylglycerol (dihexadecanoyl, n-C16:0) => 1-Acyl-sn-glycero-3-phosphoglycerol (n-C16:0) + H+ + Hexadecanoate (n-C16:0)  (periplasm)
   Genes: G2583_4621

193. Lysophospholipase L1 (2-acylglycerophosphoglycerol, n-C16:0) (periplasm)
   1-Acyl-sn-glycero-3-phosphoglycerol (n-C16:0) + H2O => Glycerophosphoglycerol + H+ + Hexadecanoate (n-C16:0)  (periplasm)
   Genes: G2583_0614

194. cardiolipin synthase (periplasmic, n-C16:1)
   2 Phosphatidylglycerol (dihexadec-9-enoyl, n-C16:1) <=> cardiolipin (tetrahexadec-9-enoyl, n-C16:1) + Glycerol  (periplasm)
   Genes: G2583_1521 or G2583_1017

195. cardiolipin hydrolase (periplasm, n-C16:1)
   cardiolipin (tetrahexadec-9-enoyl, n-C16:1) + H2O => H+ + 1,2-dihexadec-9-enoyl-sn-glycerol 3-phosphate + Phosphatidylglycerol (dihexadec-9-enoyl, n-C16:1)  (periplasm)

196. Phosphatidate phosphatase (periplasmic, n-C16:1)
   H2O + 1,2-dihexadec-9-enoyl-sn-glycerol 3-phosphate => 1,2-Diacyl-sn-glycerol (dihexadec-9-enoyl, n-C16:1) + Phosphate  (periplasm)
   Genes: G2583_1619

197. Phospholipase A1 (phosphatidate, n-C16:1) (periplasm)
   H2O + 1,2-dihexadec-9-enoyl-sn-glycerol 3-phosphate => 2-hexadec-9-enoyl-sn-glycerol 3-phosphate + Hexadecenoate (n-C16:1)  (periplasm)
   Genes: G2583_4621

198. Phospholipase A2 (phosphatidate, n-C16:1) (periplasm)
   H2O + 1,2-dihexadec-9-enoyl-sn-glycerol 3-phosphate => 1-hexadec-9-enoyl-sn-glycerol 3-phosphate + H+ + Hexadecenoate (n-C16:1)  (periplasm)
   Genes: G2583_4621

199. Lysophospholipase L1 (2-acylglycerophosphotidate, n-C16:1) (periplasm)
   1-hexadec-9-enoyl-sn-glycerol 3-phosphate + H2O => Glycerol 3-phosphate + H+ + Hexadecenoate (n-C16:1)  (periplasm)
   Genes: G2583_0614

200. Phospholipase A1 (phosphatidylglycerol, n-C16:1) (periplasm)
   H2O + Phosphatidylglycerol (dihexadec-9-enoyl, n-C16:1) => 2-Acyl-sn-glycero-3-phosphoglycerol (n-C16:1) + H+ + Hexadecenoate (n-C16:1)  (periplasm)
   Genes: G2583_4621

201. Phospholipase A2 (phosphatidylglycerol, n-C16:1) (periplasm)
   H2O + Phosphatidylglycerol (dihexadec-9-enoyl, n-C16:1) => 1-Acyl-sn-glycero-3-phosphoglycerol (n-C16:1) + H+ + Hexadecenoate (n-C16:1)  (periplasm)
   Genes: G2583_4621

202. Lysophospholipase L1 (2-acylglycerophosphoglycerol, n-C16:1) (periplasm)
   1-Acyl-sn-glycero-3-phosphoglycerol (n-C16:1) + H2O => Glycerophosphoglycerol + H+ + Hexadecenoate (n-C16:1)  (periplasm)
   Genes: G2583_0614

203. cardiolipin synthase (periplasmic, n-C18:0)
   2 Phosphatidylglycerol (dioctadecanoyl, n-C18:0) <=> cardiolipin (tetraoctadecanoyl, n-C18:0) + Glycerol  (periplasm)
   Genes: G2583_1017 or G2583_1521

204. cardiolipin hydrolase (periplasm, n-C18:0)
   cardiolipin (tetraoctadecanoyl, n-C18:0) + H2O => H+ + 1,2-dioctadecanoyl-sn-glycerol 3-phosphate + Phosphatidylglycerol (dioctadecanoyl, n-C18:0)  (periplasm)

205. Phosphatidate phosphatase (periplasmic, n-C18:0)
   H2O + 1,2-dioctadecanoyl-sn-glycerol 3-phosphate => 1,2-Diacyl-sn-glycerol (dioctadecanoyl, n-C18:0) + Phosphate  (periplasm)
   Genes: G2583_1619

206. Phospholipase A1 (phosphatidate, n-C18:0) (periplasm), EC 3.1.1.32
   H2O + 1,2-dioctadecanoyl-sn-glycerol 3-phosphate => 2-octadecanoyl-sn-glycerol 3-phosphate + octadecanoate (n-C18:0)  (periplasm)
   Genes: G2583_4621

207. Phospholipase A2 (phosphatidate, n-C18:0) (periplasm), EC 3.1.1.4
   H2O + 1,2-dioctadecanoyl-sn-glycerol 3-phosphate => 1-octadecanoyl-sn-glycerol 3-phosphate + H+ + octadecanoate (n-C18:0)  (periplasm)
   Genes: G2583_4621

208. Lysophospholipase L1 (2-acylglycerophosphotidate, n-C18:0) (periplasm), EC 3.1.1.5
   1-octadecanoyl-sn-glycerol 3-phosphate + H2O => Glycerol 3-phosphate + H+ + octadecanoate (n-C18:0)  (periplasm)
   Genes: G2583_0614

209. Phospholipase A1 (phosphatidylglycerol, n-C18:0) (periplasm)
   H2O + Phosphatidylglycerol (dioctadecanoyl, n-C18:0) => 2-Acyl-sn-glycero-3-phosphoglycerol (n-C18:0) + H+ + octadecanoate (n-C18:0)  (periplasm)
   Genes: G2583_4621

210. Phospholipase A2 (phosphatidylglycerol, n-C18:0) (periplasm)
   H2O + Phosphatidylglycerol (dioctadecanoyl, n-C18:0) => 1-Acyl-sn-glycero-3-phosphoglycerol (n-C18:0) + H+ + octadecanoate (n-C18:0)  (periplasm)
   Genes: G2583_4621

211. Lysophospholipase L1 (2-acylglycerophosphoglycerol, n-C18:0) (periplasm)
   1-Acyl-sn-glycero-3-phosphoglycerol (n-C18:0) + H2O => Glycerophosphoglycerol + H+ + octadecanoate (n-C18:0)  (periplasm)
   Genes: G2583_0614

212. cardiolipin synthase (periplasmic, n-C18:1)
   2 Phosphatidylglycerol (dioctadec-11-enoyl, n-C18:1) <=> cardiolipin (tetraoctadec-11-enoyl, n-C18:1) + Glycerol  (periplasm)
   Genes: G2583_1017 or G2583_1521

213. cardiolipin hydrolase (periplasm, n-C18:1)
   cardiolipin (tetraoctadec-11-enoyl, n-C18:1) + H2O => H+ + 1,2-dioctadec-11-enoyl-sn-glycerol 3-phosphate + Phosphatidylglycerol (dioctadec-11-enoyl, n-C18:1)  (periplasm)

214. Phosphatidate phosphatase (periplasmic, n-C18:1)
   H2O + 1,2-dioctadec-11-enoyl-sn-glycerol 3-phosphate => 1,2-Diacyl-sn-glycerol (dioctadec-11-enoyl, n-C18:1) + Phosphate  (periplasm)
   Genes: G2583_1619

215. Phospholipase A1 (phosphatidate, n-C18:1) (periplasm)
   H2O + 1,2-dioctadec-11-enoyl-sn-glycerol 3-phosphate => 2-octadec-11-enoyl-sn-glycerol 3-phosphate + octadecenoate (n-C18:1)  (periplasm)
   Genes: G2583_4621

216. Phospholipase A2 (phosphatidate, n-C18:1) (periplasm)
   H2O + 1,2-dioctadec-11-enoyl-sn-glycerol 3-phosphate => 1-octadec-11-enoyl-sn-glycerol 3-phosphate + H+ + octadecenoate (n-C18:1)  (periplasm)
   Genes: G2583_4621

217. Lysophospholipase L1 (2-acylglycerophosphotidate, n-C18:1) (periplasm)
   1-octadec-11-enoyl-sn-glycerol 3-phosphate + H2O => Glycerol 3-phosphate + H+ + octadecenoate (n-C18:1)  (periplasm)
   Genes: G2583_0614

218. Phospholipase A1 (phosphatidylglycerol, n-C18:1) (periplasm)
   H2O + Phosphatidylglycerol (dioctadec-11-enoyl, n-C18:1) => 2-Acyl-sn-glycero-3-phosphoglycerol (n-C18:1) + H+ + octadecenoate (n-C18:1)  (periplasm)
   Genes: G2583_4621

219. Phospholipase A2 (phosphatidylglycerol, n-C18:1) (periplasm)
   H2O + Phosphatidylglycerol (dioctadec-11-enoyl, n-C18:1) => 1-Acyl-sn-glycero-3-phosphoglycerol (n-C18:1) + H+ + octadecenoate (n-C18:1)  (periplasm)
   Genes: G2583_4621

220. Lysophospholipase L1 (2-acylglycerophosphoglycerol, n-C18:1) (periplasm)
   1-Acyl-sn-glycero-3-phosphoglycerol (n-C18:1) + H2O => Glycerophosphoglycerol + H+ + octadecenoate (n-C18:1)  (periplasm)
   Genes: G2583_0614

221. phosphatidylglycerol phosphate phosphatase (periplasm, n-C14:0)
   H2O + Phosphatidylglycerophosphate (ditetradecanoyl, n-C14:0) => Phosphatidylglycerol (ditetradecanoyl, n-C14:0) + Phosphate  (periplasm)
   Genes: G2583_0529 or G2583_1619

222. phosphatidylglycerol phosphate phosphatase (periplasm, n-C14:1)
   H2O + Phosphatidylglycerophosphate (ditetradec-7-enoyl, n-C14:1) => Phosphatidylglycerol (ditetradec-7-enoyl, n-C14:1) + Phosphate  (periplasm)
   Genes: G2583_0529 or G2583_1619

223. phosphatidylglycerol phosphate phosphatase (periplasm, n-C16:0), EC 3.1.3.27
   H2O + Phosphatidylglycerophosphate (dihexadecanoyl, n-C16:0) => Phosphatidylglycerol (dihexadecanoyl, n-C16:0) + Phosphate  (periplasm)
   Genes: G2583_0529 or G2583_1619

224. phosphatidylglycerol phosphate phosphatase (periplasm, n-C16:1), EC 3.1.3.27
   H2O + Phosphatidylglycerophosphate (dihexadec-9-enoyl, n-C16:1) => Phosphatidylglycerol (dihexadec-9-enoyl, n-C16:1) + Phosphate  (periplasm)
   Genes: G2583_0529 or G2583_1619

225. phosphatidylglycerol phosphate phosphatase (periplasm, n-C18:0), EC 3.1.3.27
   H2O + Phosphatidylglycerophosphate (dioctadecanoyl, n-C18:0) => Phosphatidylglycerol (dioctadecanoyl, n-C18:0) + Phosphate  (periplasm)
   Genes: G2583_0529 or G2583_1619

226. phosphatidylglycerol phosphate phosphatase (periplasm, n-C18:1), EC 3.1.3.27
   H2O + Phosphatidylglycerophosphate (dioctadec-11-enoyl, n-C18:1) => Phosphatidylglycerol (dioctadec-11-enoyl, n-C18:1) + Phosphate  (periplasm)
   Genes: G2583_0529 or G2583_1619

227. Phospholipase A1 (phosphatidylethanolamine, n-C12:0) (periplasm)
   H2O + phosphatidylethanolamine (didodecanoyl, n-C12:0) => 2-Acyl-sn-glycero-3-phosphoethanolamine (n-C12:0) + Dodecanoate (n-C12:0) + H+  (periplasm)
   Genes: G2583_4621

228. Phospholipase A1 (phosphatidylethanolamine, n-C14:0) (periplasm)
   H2O + phosphatidylethanolamine (ditetradecanoyl, n-C14:0) => 2-Acyl-sn-glycero-3-phosphoethanolamine (n-C14:0) + H+ + tetradecanoate (n-C14:0)  (periplasm)
   Genes: G2583_4621

229. Phospholipase A1 (phosphatidylethanolamine, n-C14:1) (periplasm)
   H2O + phosphatidylethanolamine (ditetradec-7-enoyl, n-C14:1) => 2-Acyl-sn-glycero-3-phosphoethanolamine (n-C14:1) + H+ + tetradecenoate (n-C14:1)  (periplasm)
   Genes: G2583_4621

230. Phospholipase A1 (phosphatidylethanolamine, n-C16:0) (periplasm), EC 3.1.1.32
   H2O + phosphatidylethanolamine (dihexadecanoyl, n-C16:0) => 2-Acyl-sn-glycero-3-phosphoethanolamine (n-C16:0) + H+ + Hexadecanoate (n-C16:0)  (periplasm)
   Genes: G2583_4621

231. Phospholipase A1 (phosphatidylethanolamine, n-C16:1) (periplasm)
   H2O + phosphatidylethanolamine (dihexadec-9enoyl, n-C16:1) => 2-Acyl-sn-glycero-3-phosphoethanolamine (n-C16:1) + H+ + Hexadecenoate (n-C16:1)  (periplasm)
   Genes: G2583_4621

232. Phospholipase A1 (phosphatidylethanolamine, n-C18:0) (periplasm), EC 3.1.1.32
   H2O + phosphatidylethanolamine (dioctadecanoyl, n-C18:0) => 2-Acyl-sn-glycero-3-phosphoethanolamine (n-C18:0) + H+ + octadecanoate (n-C18:0)  (periplasm)
   Genes: G2583_4621

233. Phospholipase A1 (phosphatidylethanolamine, n-C18:1) (periplasm)
   H2O + phosphatidylethanolamine (dioctadec-11-enoyl, n-C18:1) => 2-Acyl-sn-glycero-3-phosphoethanolamine (n-C18:1) + H+ + octadecenoate (n-C18:1)  (periplasm)
   Genes: G2583_4621

234. Phospholipase A2 (phosphatidylethanolamine, n-C12:0) (periplasm)
   H2O + phosphatidylethanolamine (didodecanoyl, n-C12:0) => 1-Acyl-sn-glycero-3-phosphoethanolamine (n-C12:0) + Dodecanoate (n-C12:0) + H+  (periplasm)
   Genes: G2583_4621

235. Lysophospholipase L1 (2-acylglycerophosphoethanolamine, n-C12:0) (periplasm)
   1-Acyl-sn-glycero-3-phosphoethanolamine (n-C12:0) + H2O => Dodecanoate (n-C12:0) + sn-Glycero-3-phosphoethanolamine + H+  (periplasm)
   Genes: G2583_0614

236. Glycerophosphodiester phosphodiesterase (Glycerophosphoethanolamine), EC 3.1.4.2, 3.1.4.46
   sn-Glycero-3-phosphoethanolamine + H2O => Ethanolamine + Glycerol 3-phosphate + H+  (periplasm)
   Genes: G2583_2779

237. Phospholipase A2 (phosphatidylethanolamine, n-C14:0) (periplasm)
   H2O + phosphatidylethanolamine (ditetradecanoyl, n-C14:0) => 1-Acyl-sn-glycero-3-phosphoethanolamine (n-C14:0) + H+ + tetradecanoate (n-C14:0)  (periplasm)
   Genes: G2583_4621

238. Lysophospholipase L1 (2-acylglycerophosphoethanolamine, n-C14:0) (periplasm)
   1-Acyl-sn-glycero-3-phosphoethanolamine (n-C14:0) + H2O => sn-Glycero-3-phosphoethanolamine + H+ + tetradecanoate (n-C14:0)  (periplasm)
   Genes: G2583_0614

239. Phospholipase A2 (phosphatidylethanolamine, n-C14:1) (periplasm)
   H2O + phosphatidylethanolamine (ditetradec-7-enoyl, n-C14:1) => 1-Acyl-sn-glycero-3-phosphoethanolamine (n-C14:1) + H+ + tetradecenoate (n-C14:1)  (periplasm)
   Genes: G2583_4621

240. Lysophospholipase L1 (2-acylglycerophosphoethanolamine, n-C14:1) (periplasm)
   1-Acyl-sn-glycero-3-phosphoethanolamine (n-C14:1) + H2O => sn-Glycero-3-phosphoethanolamine + H+ + tetradecenoate (n-C14:1)  (periplasm)
   Genes: G2583_0614

241. Phospholipase A2 (phosphatidylethanolamine, n-C16:0) (periplasm)
   H2O + phosphatidylethanolamine (dihexadecanoyl, n-C16:0) => 1-Acyl-sn-glycero-3-phosphoethanolamine (n-C16:0) + H+ + Hexadecanoate (n-C16:0)  (periplasm)
   Genes: G2583_4621

242. Lysophospholipase L1 (2-acylglycerophosphoethanolamine, n-C16:0) (periplasm)
   1-Acyl-sn-glycero-3-phosphoethanolamine (n-C16:0) + H2O => sn-Glycero-3-phosphoethanolamine + H+ + Hexadecanoate (n-C16:0)  (periplasm)
   Genes: G2583_0614

243. Phospholipase A2 (phosphatidylethanolamine, n-C16:1) (periplasm)
   H2O + phosphatidylethanolamine (dihexadec-9enoyl, n-C16:1) => 1-Acyl-sn-glycero-3-phosphoethanolamine (n-C16:1) + H+ + Hexadecenoate (n-C16:1)  (periplasm)
   Genes: G2583_4621

244. Lysophospholipase L1 (2-acylglycerophosphoethanolamine, n-C16:1) (periplasm)
   1-Acyl-sn-glycero-3-phosphoethanolamine (n-C16:1) + H2O => sn-Glycero-3-phosphoethanolamine + H+ + Hexadecenoate (n-C16:1)  (periplasm)
   Genes: G2583_0614

245. Phospholipase A2 (phosphatidylethanolamine, n-C18:0) (periplasm)
   H2O + phosphatidylethanolamine (dioctadecanoyl, n-C18:0) => 1-Acyl-sn-glycero-3-phosphoethanolamine (n-C18:0) + H+ + octadecanoate (n-C18:0)  (periplasm)
   Genes: G2583_4621

246. Lysophospholipase L1 (2-acylglycerophosphoethanolamine, n-C18:0) (periplasm)
   1-Acyl-sn-glycero-3-phosphoethanolamine (n-C18:0) + H2O => sn-Glycero-3-phosphoethanolamine + H+ + octadecanoate (n-C18:0)  (periplasm)
   Genes: G2583_0614

247. Phospholipase A2 (phosphatidylethanolamine, n-C18:1) (periplasm)
   H2O + phosphatidylethanolamine (dioctadec-11-enoyl, n-C18:1) => 1-Acyl-sn-glycero-3-phosphoethanolamine (n-C18:1) + H+ + octadecenoate (n-C18:1)  (periplasm)
   Genes: G2583_4621

248. Lysophospholipase L1 (2-acylglycerophosphoethanolamine, n-C18:1) (periplasm)
   1-Acyl-sn-glycero-3-phosphoethanolamine (n-C18:1) + H2O => sn-Glycero-3-phosphoethanolamine + H+ + octadecenoate (n-C18:1)  (periplasm)
   Genes: G2583_0614

Subsystem: Glycerophospholipid metabolism